Path2Models BMID000000141023: Pentose phosphate pathway
Organism: Vibrio vulnificus (strain MO6-24/O)
24 reactions and 50 genes.
The model assigns no subsystems; reactions are grouped by the KEGG pathway of their KEGG reaction, so a group may be only a fragment of its pathway. Arrows are two-way because the pipeline did not curate directions.

1. D-fructose-1,6-bisphosphate D-glyceraldehyde-3-phosphate-lyase (glycerone-phosphate-forming) (MNXR2184_i), EC 4.1.2.13
   D-fructofuranose 1,6-bisphosphate(4-) <-> D-glyceraldehyde 3-phosphate + glycerone phosphate  (intracellular)
   Genes: VVMO6_00449 or MetaCyc_GJJH_511_MONOMER

2. 2-dehydro-3-deoxy-D-gluconate-6-phosphate D-glyceraldehyde-3-phosphate-lyase (MNXR1488_i), EC 4.1.2.-, 4.1.2.14
   pyruvate + D-glyceraldehyde 3-phosphate <-> 2-dehydro-3-deoxy-6-phosphonato-D-gluconate(3-)  (intracellular)
   Genes: VVMO6_00079 or VVMO6_04299 or VVMO6_04464 or MetaCyc_GJJH_4438_MONOMER or MetaCyc_GJJH_4603_MONOMER or MetaCyc_GJJH_90_MONOMER

3. ATP:2-dehydro-3-deoxy-D-gluconate 6-phosphotransferase (MNXR1485_i), EC 2.7.1.45
   H(+) + 2-dehydro-3-deoxy-6-phosphonato-D-gluconate(3-) + ADP <-> ATP + 2-dehydro-3-deoxy-D-gluconate  (intracellular)
   Genes: VVMO6_04300 or VVMO6_04463 or MetaCyc_GJJH_3375_MONOMER or MetaCyc_GJJH_4439_MONOMER or MetaCyc_GJJH_4602_MONOMER

4. 6-Phospho-D-gluconate hydro-lyase(2-dehydro-3-deoxy-6-phospho-D-gluconate-forming) (MNXR1874_i), EC 4.2.1.12
   H2O + 2-dehydro-3-deoxy-6-phosphonato-D-gluconate(3-) <-> 6-phosphonatooxy-D-gluconate  (intracellular)
   Genes: VVMO6_00076 or MetaCyc_GJJH_87_MONOMER

5. 6-phospho-D-gluconate:NADP+ 2-oxidoreductase (decarboxylating) (MNXR2793_i), EC 1.1.1.-, 1.1.1.44
   CO(2) + D-ribulose 5-phosphate(2-) + NADPH <-> 6-phosphonatooxy-D-gluconate + NADP(+)  (intracellular)
   Genes: VVMO6_01643 or MetaCyc_GJJH_1717_MONOMER

6. 6-Phospho-D-glucono-1,5-lactone lactonohydrolase (MNXR4190_i), EC 3.1.1.31
   H2O + 6-O-phosphono-D-glucono-1,5-lactone <-> H(+) + 6-phosphonatooxy-D-gluconate  (intracellular)
   Genes: VVMO6_01644 or MetaCyc_GJJH_1718_MONOMER

7. ATP:D-Gluconate 6-phosphotransferase (MNXR2794_i), EC 2.7.1.12
   H(+) + 6-phosphonatooxy-D-gluconate + ADP <-> ATP + D-gluconate  (intracellular)
   Genes: VVMO6_00077 or MetaCyc_GJJH_88_MONOMER

8. D-glucose-6-phosphate:NADP+ 1-oxidoreductase (MNXR2456_i), EC 1.1.1.49
   H(+) + 6-O-phosphono-D-glucono-1,5-lactone + NADPH <-> NADP(+) + beta-D-glucose 6-phosphate(2-)  (intracellular)
   Genes: VVMO6_01645 or MetaCyc_GJJH_1719_MONOMER

9. alpha-D-Glucose 6-phosphate ketol-isomerase (MNXR6501_i), EC 5.1.3.15, 5.3.1.9
   alpha-D-glucose 6-phosphate(2-) <-> beta-D-glucose 6-phosphate(2-)  (intracellular)
   Genes: VVMO6_00338 or VVMO6_02082

10. 2-deoxy-D-ribose-5-phosphate acetaldehyde-lyase (D-glyceraldehyde-3-phosphate-forming) (MNXR1794_i), EC 4.1.2.4
   D-glyceraldehyde 3-phosphate + acetaldehyde <-> 2-deoxy-D-ribofuranose 5-phosphate(2-)  (intracellular)
   Genes: VVMO6_00622 or MetaCyc_GJJH_694_MONOMER

11. R02750 (MNXR34453_i), EC 2.7.1.15
   H(+) + 2-deoxy-D-ribofuranose 5-phosphate(2-) + ADP <-> ATP + Deoxyribose  (intracellular)
   Genes: VVMO6_03514

12. 2-deoxy-D-ribose 1-phosphate 1,5-phosphomutase (MNXR4396_i), EC 5.4.2.7
   2-deoxy-alpha-D-ribose 1-phosphate(2-) <-> 2-deoxy-D-ribofuranose 5-phosphate(2-)  (intracellular)
   Genes: VVMO6_00624 or MetaCyc_GJJH_696_MONOMER

13. Sedoheptulose-7-phosphate:D-glyceraldehyde-3-phosphate glycolaldehyde transferase (MNXR56324_i), EC 2.2.1.1
   sedoheptulose 7-phosphate(2-) + D-glyceraldehyde 3-phosphate <-> D-xylulose 5-phosphate(2-) + D-ribose 5-phosphate  (intracellular)
   Genes: VVMO6_00445 or VVMO6_04014 or MetaCyc_GJJH_4150_MONOMER or MetaCyc_GJJH_507_MONOMER

14. ATP:D-ribose-5-phosphate diphosphotransferase (MNXR55861_i), EC 2.7.6.1
   H(+) + AMP + 5-phosphoribosyl diphosphate <-> ATP + D-ribose 5-phosphate  (intracellular)
   Genes: VVMO6_02297 or MetaCyc_GJJH_2385_MONOMER

15. D-Ribose 1,5-phosphomutase (MNXR55844_i), EC 5.4.2.2, 5.4.2.7
   alpha-D-ribose 1-phosphate(2-) <-> D-ribose 5-phosphate  (intracellular)
   Genes: VVMO6_00624 or VVMO6_02207 or MetaCyc_GJJH_696_MONOMER

16. ATP:D-ribose 5-phosphotransferase (MNXR57089_i), EC 2.7.1.15
   H(+) + ADP + D-ribose 5-phosphate <-> ATP + beta-D-ribose  (intracellular)
   Genes: VVMO6_03514

17. D-ribose-5-phosphate aldose-ketose-isomerase (MNXR55894_i), EC 5.3.1.20, 5.3.1.6
   D-ribulose 5-phosphate(2-) <-> D-ribose 5-phosphate  (intracellular)
   Genes: VVMO6_00456 or MetaCyc_GJJH_518_MONOMER

18. D-Ribulose-5-phosphate 3-epimerase (MNXR4653_i), EC 5.1.3.1
   D-xylulose 5-phosphate(2-) <-> D-ribulose 5-phosphate(2-)  (intracellular)
   Genes: VVMO6_00328 or MetaCyc_GJJH_360_MONOMER

19. D-Fructose 6-phosphate:D-glyceraldehyde-3-phosphate glycolaldehyde transferase (MNXR35646_i), EC 2.2.1.1
   D-xylulose 5-phosphate(2-) + D-erythrose 4-phosphate(2-) <-> D-glyceraldehyde 3-phosphate + beta-D-fructofuranose 6-phosphate(2-)  (intracellular)
   Genes: VVMO6_00445 or VVMO6_04014 or MetaCyc_GJJH_4150_MONOMER or MetaCyc_GJJH_507_MONOMER

20. sedoheptulose-7-phosphate:D-glyceraldehyde-3-phosphate glyceronetransferase (MNXR35645_i), EC 2.2.1.2
   D-erythrose 4-phosphate(2-) + beta-D-fructofuranose 6-phosphate(2-) <-> sedoheptulose 7-phosphate(2-) + D-glyceraldehyde 3-phosphate  (intracellular)
   Genes: VVMO6_04013 or MetaCyc_GJJH_4149_MONOMER

21. ATP:D-fructose-6-phosphate 1-phosphotransferase (MNXR39694_i), EC 2.7.1.11
   H(+) + D-fructofuranose 1,6-bisphosphate(4-) + ADP <-> ATP + beta-D-fructofuranose 6-phosphate(2-)  (intracellular)
   Genes: VVMO6_00207 or VVMO6_00293 or VVMO6_02702 or MetaCyc_GJJH_228_MONOMER

22. D-Fructose-1,6-bisphosphate 1-phosphohydrolase (MNXR39683_i), EC 3.1.3.11
   H2O + D-fructofuranose 1,6-bisphosphate(4-) <-> beta-D-fructofuranose 6-phosphate(2-) + phosphate  (intracellular)
   Genes: VVMO6_00293 or VVMO6_02702 or VVMO6_00207 or MetaCyc_GJJH_325_MONOMER or MetaCyc_GJJH_2815_MONOMER

23. alpha-D-Glucose 6-phosphate ketol-isomerase (MNXR35757_i), EC 5.3.1.9
   beta-D-fructofuranose 6-phosphate(2-) <-> alpha-D-glucose 6-phosphate(2-)  (intracellular)
   Genes: VVMO6_00338 or MetaCyc_GJJH_370_MONOMER

24. ADP:D-fructose-6-phosphate 1-phosphotransferase (MNXR39702_i), EC 2.7.1.146
   H(+) + AMP + D-fructofuranose 1,6-bisphosphate(4-) <-> ADP + beta-D-fructofuranose 6-phosphate(2-)  (intracellular)
   Genes: VVMO6_00207 or VVMO6_00293 or VVMO6_02702

Genes: VVMO6_00449, MetaCyc_GJJH_511_MONOMER, VVMO6_00207, VVMO6_00293, VVMO6_02702, MetaCyc_GJJH_228_MONOMER, MetaCyc_GJJH_325_MONOMER, MetaCyc_GJJH_2815_MONOMER, VVMO6_00338, MetaCyc_GJJH_370_MONOMER, VVMO6_02082, VVMO6_00079, VVMO6_04299, VVMO6_04464, MetaCyc_GJJH_4438_MONOMER, MetaCyc_GJJH_4603_MONOMER, MetaCyc_GJJH_90_MONOMER, VVMO6_03514, VVMO6_00624, MetaCyc_GJJH_696_MONOMER, VVMO6_00622, MetaCyc_GJJH_694_MONOMER, VVMO6_02297, MetaCyc_GJJH_2385_MONOMER, VVMO6_02207, VVMO6_00445, VVMO6_04014, MetaCyc_GJJH_4150_MONOMER, MetaCyc_GJJH_507_MONOMER, VVMO6_00456, MetaCyc_GJJH_518_MONOMER, VVMO6_00328, MetaCyc_GJJH_360_MONOMER, VVMO6_01643, MetaCyc_GJJH_1717_MONOMER, VVMO6_01644, MetaCyc_GJJH_1718_MONOMER, VVMO6_01645, MetaCyc_GJJH_1719_MONOMER, VVMO6_04300, VVMO6_04463, MetaCyc_GJJH_3375_MONOMER, MetaCyc_GJJH_4439_MONOMER, MetaCyc_GJJH_4602_MONOMER, VVMO6_00076, MetaCyc_GJJH_87_MONOMER, VVMO6_00077, MetaCyc_GJJH_88_MONOMER, VVMO6_04013, MetaCyc_GJJH_4149_MONOMER